A KEGG organism pathway
Organism: Arthrobacter sp. MN05-02 (Prokaryotes > Bacteria > Actinomycetota > Arthrobacter)
The steps and any description are KEGG's general ones. This genome's genes are matched to them by orthology.
Only part of this genome's gene assignments is listed here.

[Genes]
prcB (MN0502_16840): proteasome beta subunit [K03433; EC 3.4.25.1]
arc (MN0502_16810): proteasome-associated ATPase [K13527]

Name of this pathway: Proteasome - Arthrobacter sp. MN05-02
KEGG pathway artm03050
Class: Genetic Information Processing > Folding, sorting and degradation
